A KEGG organism pathway
Organism: Candidatus Brevifilum fermentans (Prokaryotes > Bacteria > Chloroflexota > Brevifilum)
The steps and any description are KEGG's general ones. This genome's genes are matched to them by orthology.
Only part of this genome's gene assignments is listed here.

## Reactions
  Acetoacetyl-[acp] => (3R)-3-Hydroxybutanoyl-[acyl-carrier protein]. (3R)-3-Hydroxybutanoyl-[acyl-carrier protein] + NADP+ <=> Acetoacetyl-[acp] + NADPH + H+ (R04533, EC 1.1.1.100). Catalysed by 3-oxoacyl-[acyl-carrier protein] reductase: CFX1CAM_0836, fabG (CFX1CAM_1305).
  3-Oxohexanoyl-[acp] => (3R)-3-Hydroxyhexanoyl-[acyl-carrier protein]. (3R)-3-Hydroxyhexanoyl-[acyl-carrier protein] + NADP+ <=> 3-Oxohexanoyl-[acp] + NADPH + H+ (R04953, EC 1.1.1.100). Catalysed by 3-oxoacyl-[acyl-carrier protein] reductase: CFX1CAM_0836, fabG.
  3-Oxooctanoyl-[acp] => (3R)-3-Hydroxyoctanoyl-[acyl-carrier protein]. (3R)-3-Hydroxyoctanoyl-[acyl-carrier protein] + NADP+ <=> 3-Oxooctanoyl-[acp] + NADPH + H+ (R04536, EC 1.1.1.100). Catalysed by 3-oxoacyl-[acyl-carrier protein] reductase: CFX1CAM_0836, fabG.
  3-Oxodecanoyl-[acp] => (3R)-3-Hydroxydecanoyl-[acyl-carrier protein]. (3R)-3-Hydroxydecanoyl-[acyl-carrier protein] + NADP+ <=> 3-Oxodecanoyl-[acp] + NADPH (R04534, EC 1.1.1.100). Catalysed by 3-oxoacyl-[acyl-carrier protein] reductase: CFX1CAM_0836, fabG.
  3-Oxododecanoyl-[acp] => (3R)-3-Hydroxydodecanoyl-[acyl-carrier protein]. (3R)-3-Hydroxydodecanoyl-[acyl-carrier protein] + NADP+ <=> 3-Oxododecanoyl-[acp] + NADPH + H+ (R04964, EC 1.1.1.100). Catalysed by 3-oxoacyl-[acyl-carrier protein] reductase: CFX1CAM_0836, fabG.
  3-Oxotetradecanoyl-[acp] => (3R)-3-Hydroxytetradecanoyl-[acyl-carrier protein]. (3R)-3-Hydroxytetradecanoyl-[acyl-carrier protein] + NADP+ <=> 3-Oxotetradecanoyl-[acp] + NADPH + H+ (R04566, EC 1.1.1.100). Catalysed by 3-oxoacyl-[acyl-carrier protein] reductase: CFX1CAM_0836, fabG.
  3-Oxohexadecanoyl-[acp] => (3R)-3-Hydroxypalmitoyl-[acyl-carrier protein]. (3R)-3-Hydroxypalmitoyl-[acyl-carrier protein] + NADP+ <=> 3-Oxohexadecanoyl-[acp] + NADPH + H+ (R04543, EC 1.1.1.100). Catalysed by 3-oxoacyl-[acyl-carrier protein] reductase: CFX1CAM_0836, fabG.
  3-Oxohexanoyl-CoA <=> Butanoyl-CoA + Acetyl-CoA. Acetyl-CoA + Butanoyl-CoA <=> CoA + 3-Oxohexanoyl-CoA (R01177, EC 2.3.1.9). Catalysed by acetyl-CoA C-acetyltransferase: CFX1CAM_0208, CFX1CAM_1309, CFX1CAM_1391.
  Acetoacetyl-CoA <=> Acetyl-CoA. 2 Acetyl-CoA <=> CoA + Acetoacetyl-CoA (R00238, EC 2.3.1.9). Catalysed by acetyl-CoA C-acetyltransferase: CFX1CAM_0208, CFX1CAM_1309, CFX1CAM_1391.
  Acetyl-CoA + Malonyl-[acyl-carrier protein] => Acetoacetyl-[acp]. Acetyl-CoA + Malonyl-[acyl-carrier protein] <=> Acetoacetyl-[acp] + CoA + CO2 (R10707, EC 2.3.1.180). Catalysed by 3-oxoacyl-[acyl-carrier-protein] synthase III: CFX1CAM_1306.
  Hexadecanoic acid => Palmitoyl-CoA. ATP + Hexadecanoic acid + CoA <=> AMP + Palmitoyl-CoA + Diphosphate (R01280, EC 6.2.1.3). Catalysed by long-chain-fatty-acid---CoA ligase: lcfA (CFX1CAM_1080).
  3-Oxostearoyl-[acp] => (3R)-3-Hydroxyoctadecanoyl-[acyl-carrier protein]. 3-Oxostearoyl-[acp] + NADPH + H+ <=> (3R)-3-Hydroxyoctadecanoyl-[acyl-carrier protein] + NADP+ (R07763, EC 1.1.1.100). Catalysed by 3-oxoacyl-[acyl-carrier protein] reductase: CFX1CAM_0836, fabG.

This pathway is Fatty acid metabolism - Candidatus Brevifilum fermentans.
KEGG pathway abat01212
Class: Pathway map

## Modules complete in this genome
  beta-Oxidation, acyl-CoA synthesis (M00086)

## Related pathways
  Citrate cycle (TCA cycle)
